Exchange/demand reaction in Carnobacterium maltaromaticum DSM 20342
Subsystem of AGORA2 Carnobacterium maltaromaticum DSM 20342, a genome-scale metabolic model of Carnobacterium maltaromaticum DSM 20342, version 2.01. It holds 132 reactions and 118 genes.

- ATP + H2O => ADP + H+ + phosphate in the cytosol. Demand for ATP, Cytosolic, no gene assigned.
- => DNA replication in the cytosol. DNA replication, encoded by BR77_RS10800 and unknown gene and BR77_RS12285 and BR77_RS10820 and BR77_RS03205 and BR77_RS10805 and BR77_RS03815 and BR77_RS03490 and BR77_RS05360 and BR77_RS15385 and BR77_RS03155 and BR77_RS04205 and BR77_RS12225 and BR77_RS15390 and BR77_RS10825 and unknown gene and (BR77_RS10790 or BR77_RS00310 or BR77_RS07310) and BR77_RS02500 and BR77_RS03160 and BR77_RS03905 and BR77_RS03555 and BR77_RS03550 and (BR77_RS03620 or BR77_RS02020).
- => Protein biosynthesis in the cytosol. Protein biosynthesis, encoded by BR77_RS11935 and BR77_RS11940 and BR77_RS16745 and BR77_RS10775 and BR77_RS03770 and BR77_RS11845 and BR77_RS05095 and BR77_RS11950 and BR77_RS00710 and (BR77_RS11780 or BR77_RS02380) and BR77_RS11600 and BR77_RS11820 and BR77_RS05185 and BR77_RS05530 and BR77_RS11895 and BR77_RS11855 and BR77_RS11690 and BR77_RS11860 and BR77_RS10785 and BR77_RS03860 and BR77_RS04745 and BR77_RS11875 and BR77_RS03380 and BR77_RS11905 and BR77_RS10830 and (BR77_RS11880 or BR77_RS08380) and BR77_RS09325 and BR77_RS11870 and (BR77_RS18730 or BR77_RS01390 or BR77_RS08385) and BR77_RS11910 and BR77_RS15410 and BR77_RS11990 and BR77_RS05340 and BR77_RS08805 and BR77_RS03895 and BR77_RS10795 and BR77_RS11885 and BR77_RS11815 and BR77_RS04700 and BR77_RS12745 and BR77_RS05680 and BR77_RS08835 and BR77_RS01970 and BR77_RS11835 and BR77_RS02485 and BR77_RS15400 and BR77_RS15405 and BR77_RS03790 and BR77_RS11865 and BR77_RS05335 and BR77_RS02420 and BR77_RS11890 and BR77_RS11830 and BR77_RS11825 and BR77_RS02305 and BR77_RS11850 and (BR77_RS11785 or BR77_RS02385) and BR77_RS05355 and BR77_RS11810 and BR77_RS02490 and unknown gene and BR77_RS11590 and BR77_RS11900 and BR77_RS11700 and BR77_RS11695 and BR77_RS04200 and BR77_RS11930 and BR77_RS00705 and BR77_RS09970 and BR77_RS04465 and BR77_RS02300 and BR77_RS04140 and BR77_RS04630 and BR77_RS11840 and BR77_RS11995 and BR77_RS14510 and BR77_RS04620.
- => RNA transcription in the cytosol. RNA transcription, encoded by BR77_RS11770 and BR77_RS10835 and BR77_RS10530 and BR77_RS11945 and BR77_RS03460 and (BR77_RS02505 or BR77_RS01600) and BR77_RS05565 and BR77_RS11765 and BR77_RS02035 and BR77_RS03775 and BR77_RS03820 and BR77_RS10525 and unknown gene.
Boundary reactions, cytosol, leaves the system: 2-(Hydroxymethyl)phenol; 4-Hydroxy-benzyl alcohol; 5-deoxyribose; Hydroquinone.
Boundary reactions, cytosol, both ways: 4,5-dihydroxy-2,3-pentanedione; Produced biomass; Peptidoglycan polymer (n-1 subunits).
Boundary reactions, extracellular space, both ways: meso-2,6-Diaminoheptanedioate; 4-Aminobutanoate; Acetate; Acetaldehyde; N-acetyl-D-glucosamine; 2-Oxoglutarate; L-alanyl-L-aspartate; L-alanyl-L-glutamine; L-alanyl-L-glutamate; L-alanylglycine; L-alanyl-L-histidine; L-alanyl-L-leucine; L-alanyl-L-threonine; Allantoin; L-arabinose; Arbutin; L-arginine; Arsenobetaine; Biotin; calcium(2+); Cadmium; cellobiose; L-cysteinylglycine; Choline; Choline sulfate; Chloride; Carbon dioxide; Co2+; L-Carnitine; crotonobetaine; Cu2+; laurate; 2-deoxy-D-ribose; Ethanolamine; Ethanol; Fe2+; Fe3+; Ferrichrome; Folate; Formate; D-Fructose; D-Galactose; galactitol; D-Glucosamine; gamma-butyrobetaine; D-glucose; D-gluconate; L-glutamine; L-glutamate; Glycyl-L-asparagine; Glycyl-L-aspartate; glycine betaine; Glycerol; Glycerol 3-phosphate; Gly-Cys; Glycyl-L-glutamine; Glycyl-L-glutamate; Glycylleucine; Glycyl-L-methionine; Glycylphenylalanine; Glycylproline; Glycyl-L-tyrosine; proton; Water; Hydrogen sulfide; Hg2+; L-histidine; Hypoxanthine; L-isoleucine; potassium; D-lactate; L-lactate; Lactose; L-leucine; Maltose; Maltohexaose; maltotriose; D-Mannose; D-Methionine; L-methionine; L-methionyl-L-alanine; L-methionine-R-sulfoxide; L-Methionine Sulfoxide; magnesium; Mn2+; D-Mannitol; Sodium; Ammonium; NMN; O2; octadecanoate (n-C18:0); Ornithine; Lead; L-phenylalanine; Protoheme; hydrogenphosphate; (R)-Pantothenate; L-proline; Putrescine; Ubiquinone-8; D-ribose; Riboflavin; Salicin; D-glucitol; L-serine; Siroheme; sulfate; Spermidine; starch, structure 1 (1,6-{7[1,4-Glc], 4[1,4-Glc]}); starch, structure 2 (1,6-{2[1,4-Glc], [1,4-Glc]}); Succinate; Sucrose; Thiamin; Trehalose; tetradecanoate (n-C14:0); L-tyrosine; uracil; Urea; L-valine; Xanthine; Zinc.

Genes: BR77_RS10800, BR77_RS12285, BR77_RS10820, BR77_RS03205, BR77_RS10805, BR77_RS03815, BR77_RS03490, BR77_RS05360, BR77_RS15385, BR77_RS03155, BR77_RS04205, BR77_RS12225, BR77_RS15390, BR77_RS10825, BR77_RS10790, BR77_RS00310, BR77_RS07310, BR77_RS02500, BR77_RS03160, BR77_RS03905, BR77_RS03555, BR77_RS03550, BR77_RS03620, BR77_RS02020, BR77_RS11935, BR77_RS11940, BR77_RS16745, BR77_RS10775, BR77_RS03770, BR77_RS11845, BR77_RS05095, BR77_RS11950, BR77_RS00710, BR77_RS11780, BR77_RS02380, BR77_RS11600, BR77_RS11820, BR77_RS05185, BR77_RS05530, BR77_RS11895, BR77_RS11855, BR77_RS11690, BR77_RS11860, BR77_RS10785, BR77_RS03860, BR77_RS04745, BR77_RS11875, BR77_RS03380, BR77_RS11905, BR77_RS10830, BR77_RS11880, BR77_RS08380, BR77_RS09325, BR77_RS11870, BR77_RS18730, BR77_RS01390, BR77_RS08385, BR77_RS11910, BR77_RS15410, BR77_RS11990, BR77_RS05340, BR77_RS08805, BR77_RS03895, BR77_RS10795, BR77_RS11885, BR77_RS11815, BR77_RS04700, BR77_RS12745, BR77_RS05680, BR77_RS08835, BR77_RS01970, BR77_RS11835, BR77_RS02485, BR77_RS15400, BR77_RS15405, BR77_RS03790, BR77_RS11865, BR77_RS05335, BR77_RS02420, BR77_RS11890, BR77_RS11830, BR77_RS11825, BR77_RS02305, BR77_RS11850, BR77_RS11785, BR77_RS02385, BR77_RS05355, BR77_RS11810, BR77_RS02490, BR77_RS11590, BR77_RS11900, BR77_RS11700, BR77_RS11695, BR77_RS04200, BR77_RS11930, BR77_RS00705, BR77_RS09970, BR77_RS04465, BR77_RS02300, BR77_RS04140, BR77_RS04630, BR77_RS11840, BR77_RS11995, BR77_RS14510, BR77_RS04620, BR77_RS11770, BR77_RS10835, BR77_RS10530, BR77_RS11945, BR77_RS03460, BR77_RS02505, BR77_RS01600, BR77_RS05565, BR77_RS11765, BR77_RS02035, BR77_RS03775, BR77_RS03820, BR77_RS10525